GCA_010669225.1 (dienerlab/2026_strain_course): oleate biosynthesis IV (anaerobic)
Organism: an organism or community that the file does not name
75 reactions and 6 genes.

1. Dodecanoyl-[acyl-carrier protein]:malonyl-CoA C-acyltransferase(decarboxylating, oxoacyl- and enoyl-reducing), EC 1.3.1.9
   H+ + NADH + (2E)-Dodecenoyl-[acp] => NAD + Dodecanoyl-ACP  (cytosol)
   Genes: CP048627_1_1223 or CP048627_1_1764 or CP048627_1_573
   KEGG R04724; MetaNetX MNXR109080

2. dodecanoyl-[acyl-carrier-protein]:malonyl-[acyl-carrier-protein] C-acyltransferase (decarboxylating), EC 2.3.1.179, 2.3.1.41
   H+ + Dodecanoyl-ACP + Malonyl-acyl-carrierprotein- => CO2 + 3-oxotetradecanoyl-acp + ACP  (cytosol)
   Genes: CP048627_1_572 or CP048627_1_575 or CP048627_1_578
   KEGG R04726; MetaNetX MNXR109082

3. (3R)-3-Hydroxytetradecanoyl-[acyl-carrier-protein]:NADP+ oxidoreductase, EC 2.3.1.85, 2.3.1.86
   NADP + HMA <=> H+ + NADPH + 3-oxotetradecanoyl-acp  (cytosol)
   Genes: CP048627_1_575
   KEGG R04566; MetaNetX MNXR94944

4. (3R)-3-Hydroxybutanoyl-[acyl-carrier-protein] hydro-lyase, EC 4.2.1.59
   (R)-3-Hydroxybutanoyl-[acyl-carrier protein] => H2O + But-2-enoyl-[acyl-carrier protein]  (cytosol)
   KEGG R04428; MetaNetX MNXR94886

5. Butyryl-[acyl-carrier protein]:malonyl-CoA C-acyltransferase(decarboxylating, oxoacyl- and enoyl-reducing), EC 1.3.1.9
   H+ + NADH + But-2-enoyl-[acyl-carrier protein] => NAD + Butyryl-ACP  (cytosol)
   Genes: CP048627_1_1223 or CP048627_1_1764 or CP048627_1_573
   KEGG R04429; MetaNetX MNXR108883

6. butyryl-[acyl-carrier protein]:malonyl-[acyl-carrier-protein] C-acyltransferase (decarboxylating), EC 2.3.1.179, 2.3.1.41
   H+ + Butyryl-ACP + Malonyl-acyl-carrierprotein- => CO2 + 3-Oxohexanoyl-[acp] + ACP  (cytosol)
   Genes: CP048627_1_572 or CP048627_1_575 or CP048627_1_578
   KEGG R04952; MetaNetX MNXR109245

7. (3R)-3-Hydroxyhexanoyl-[acyl-carrier-protein]:NADP+ oxidoreductase, EC 2.3.1.85, 2.3.1.86
   NADP + D-3-Hydroxyhexanoyl-[acp] <=> H+ + NADPH + 3-Oxohexanoyl-[acp]  (cytosol)
   Genes: CP048627_1_575
   KEGG R04953; MetaNetX MNXR94952

8. 3-hydroxyacyl-[acyl-carrier-protein] dehydratase (n-C4:0), EC 4.2.1.59
   (R)-3-Hydroxyacyl-[acyl-carrier protein] <=> H2O + But-2-enoyl-[acyl-carrier protein]  (cytosol)

9. (3R)-3-Hydroxybutanoyl-[acyl-carrier-protein] hydro-lyase, EC 2.3.1.85, 2.3.1.86
   D-3-Hydroxyhexanoyl-[acp] <=> H2O + (2E)-Hexenoyl-[acp]  (cytosol)
   Genes: CP048627_1_575
   KEGG R04954; MetaNetX MNXR94887

10. Hexanoyl-[acyl-carrier protein]:malonyl-CoA C-acyltransferase(decarboxylating, oxoacyl- and enoyl-reducing), EC 1.3.1.9
   H+ + NADH + (2E)-Hexenoyl-[acp] => NAD + Hexanoyl-ACP  (cytosol)
   Genes: CP048627_1_1223 or CP048627_1_1764 or CP048627_1_573
   KEGG R04955; MetaNetX MNXR109246

11. hexanoyl-[acyl-carrier protein]:malonyl-[acyl-carrier-protein] C-acyltransferase (decarboxylating), EC 2.3.1.179, 2.3.1.41
   H+ + Hexanoyl-ACP + Malonyl-acyl-carrierprotein- => CO2 + 3-oxooctanoyl-acp + ACP  (cytosol)
   Genes: CP048627_1_572 or CP048627_1_575 or CP048627_1_578
   KEGG R04957; MetaNetX MNXR109248

12. (3R)-3-Hydroxyoctanoyl-[acyl-carrier-protein]:NADP+ oxidoreductase, EC 2.3.1.85, 2.3.1.86
   NADP + (R)-3-Hydroxyoctanoyl-[acyl-carrier protein] <=> H+ + NADPH + 3-oxooctanoyl-acp  (cytosol)
   Genes: CP048627_1_575
   KEGG R04536; MetaNetX MNXR94953

13. (3R)-3-Hydroxypalmitoyl-[acyl-carrier-protein] hydro-lyase, EC 2.3.1.85, 2.3.1.86
   R-3-hydroxypalmitoyl-acyl-carrierprotein- <=> H2O + (2E)-Hexadecenoyl-[acp]  (cytosol)
   Genes: CP048627_1_575
   KEGG R04544; MetaNetX MNXR94881

14. Hexadecanoyl-[acyl-carrier protein]:malonyl-CoA C-acyltransferase(decarboxylating, oxoacyl- and enoyl-reducing), EC 1.3.1.9
   H+ + NADH + (2E)-Hexadecenoyl-[acp] => NAD + hexadecanoyl-acp  (cytosol)
   Genes: CP048627_1_1223 or CP048627_1_1764 or CP048627_1_573
   KEGG R04969; MetaNetX MNXR109258

15. trans hexadecenoyl-[acp] reductase, EC 1.3.1.9
   H+ + NADH + (2E)-Hexadecenoyl-[acp] => NAD + Palmitoyl-ACP  (cytosol)
   Genes: CP048627_1_1223 or CP048627_1_1764 or CP048627_1_573

16. 3-oxoacyl-[acyl-carrier-protein] synthase (n-C18:0), EC 2.3.1.179, 2.3.1.41
   H+ + Malonyl-acyl-carrierprotein- + Palmitoyl-ACP => CO2 + ACP + 3-Oxooctadecanoyl-[acyl-carrier protein]  (cytosol)
   Genes: CP048627_1_578

17. 3-oxoacyl-[acyl-carrier-protein] reductase (n-C18:0), EC 1.1.1.100
   H+ + NADPH + 3-Oxooctadecanoyl-[acyl-carrier protein] <=> NADP + R-3-Hydroxyoctadecanoyl-acyl-carrierprotein-  (cytosol)

18. 3-hydroxyacyl-[acyl-carrier-protein] dehydratase (n-C18:0), EC 4.2.1.59
   R-3-Hydroxyoctadecanoyl-acyl-carrierprotein- => H2O + trans-octadec-2-enoyl-[acyl-carrier protein]  (cytosol)
   KEGG R07764; MetaNetX MNXR94883

19. (3R)-3-Hydroxybutanoyl-[acyl-carrier-protein] hydro-lyase, EC 2.3.1.85, 2.3.1.86
   (R)-3-Hydroxyoctanoyl-[acyl-carrier protein] => H2O + (2E)-Octenoyl-[acp]  (cytosol)
   Genes: CP048627_1_575
   KEGG R04537; MetaNetX MNXR94888

20. Octanoyl-[acyl-carrier protein]:malonyl-CoA C-acyltransferase(decarboxylating, oxoacyl- and enoyl-reducing), EC 1.3.1.9
   H+ + NADH + (2E)-Octenoyl-[acp] => NAD + Octanoyl-ACP  (cytosol)
   Genes: CP048627_1_1223 or CP048627_1_1764 or CP048627_1_573
   KEGG R04958; MetaNetX MNXR109249

21. Octanoyl-[acyl-carrier protein]:malonyl-[acyl-carrier-protein] C-acyltransferase (decarboxylating), EC 2.3.1.179, 2.3.1.41
   H+ + Octanoyl-ACP + Malonyl-acyl-carrierprotein- => CO2 + 3-oxodecanoyl-acp + ACP  (cytosol)
   Genes: CP048627_1_572 or CP048627_1_575 or CP048627_1_578
   KEGG R04960; MetaNetX MNXR109251

22. (3R)-3-Hydroxydecanoyl-[acyl-carrier-protein]:NADP+ oxidoreductase, EC 2.3.1.85, 2.3.1.86
   H+ + NADPH + 3-oxodecanoyl-acp => NADP + (R)-3-Hydroxydecanoyl-[acyl-carrier protein]  (cytosol)
   Genes: CP048627_1_575
   KEGG R04534; MetaNetX MNXR94941

23. (3R)-3-Hydroxybutanoyl-[acyl-carrier-protein] hydro-lyase, EC 2.3.1.85, 2.3.1.86
   (R)-3-Hydroxydecanoyl-[acyl-carrier protein] <=> H2O + (2E)-Decenoyl-[acp]  (cytosol)
   Genes: CP048627_1_575
   KEGG R04535; MetaNetX MNXR94876

24. Decanoyl-[acyl-carrier protein]:malonyl-CoA C-acyltransferase(decarboxylating, oxoacyl- and enoyl-reducing), EC 1.3.1.9
   H+ + NADH + (2E)-Decenoyl-[acp] => NAD + Decanoyl-ACP  (cytosol)
   Genes: CP048627_1_1223 or CP048627_1_1764 or CP048627_1_573
   KEGG R04961; MetaNetX MNXR109252

25. Decanoyl-[acyl-carrier protein]:malonyl-[acyl-carrier-protein] C-acyltransferase (decarboxylating), EC 2.3.1.179, 2.3.1.41
   H+ + Decanoyl-ACP + Malonyl-acyl-carrierprotein- => CO2 + 3-oxododecanoyl-acp + ACP  (cytosol)
   Genes: CP048627_1_572 or CP048627_1_575 or CP048627_1_578
   KEGG R04963; MetaNetX MNXR109254

26. (3R)-3-Hydroxydodecanoyl-[acyl-carrier-protein]:NADP+ oxidoreductase, EC 2.3.1.85, 2.3.1.86
   NADP + D-3-Hydroxydodecanoyl-[acp] <=> H+ + NADPH + 3-oxododecanoyl-acp  (cytosol)
   Genes: CP048627_1_575
   KEGG R04964; MetaNetX MNXR94942

27. (3R)-3-Hydroxypalmitoyl-[acyl-carrier-protein] hydro-lyase, EC 2.3.1.85, 2.3.1.86
   HMA <=> H2O + (2E)-Tetradecenoyl-[acp]  (cytosol)
   Genes: CP048627_1_575
   KEGG R04568; MetaNetX MNXR94879

28. Tetradecanoyl-[acyl-carrier protein]:malonyl-CoA C-acyltransferase(decarboxylating, oxoacyl- and enoyl-reducing), EC 1.3.1.9
   H+ + NADH + (2E)-Tetradecenoyl-[acp] => NAD + Myristoyl-ACP  (cytosol)
   Genes: CP048627_1_1223 or CP048627_1_1764 or CP048627_1_573
   KEGG R04966; MetaNetX MNXR109255

29. Tetradecanoyl-[acyl-carrier protein]:malonyl-[acyl-carrier-protein] C-acyltransferase (decarboxylating), EC 2.3.1.179, 2.3.1.41
   H+ + Myristoyl-ACP + Malonyl-acyl-carrierprotein- => CO2 + 3-oxohexadecanoyl-acp + ACP  (cytosol)
   Genes: CP048627_1_572 or CP048627_1_575 or CP048627_1_578
   KEGG R04968; MetaNetX MNXR109257

30. (3R)-3-Hydroxypalmitoyl-[acyl-carrier-protein]:NADP+ oxidoreductase, EC 2.3.1.85, 2.3.1.86
   NADP + R-3-hydroxypalmitoyl-acyl-carrierprotein- <=> H+ + NADPH + 3-oxohexadecanoyl-acp  (cytosol)
   Genes: CP048627_1_575
   KEGG R04543; MetaNetX MNXR94946

31. (3R)-3-Hydroxybutanoyl-[acyl-carrier protein]:NADP+ oxidoreductase, EC 2.3.1.85, 2.3.1.86
   NADP + (R)-3-Hydroxybutanoyl-[acyl-carrier protein] <=> H+ + NADPH + Acetoacetyl-ACP  (cytosol)
   Genes: CP048627_1_575
   KEGG R04533; MetaNetX MNXR94951

32. Acyl-[acyl-carrier-protein]:malonyl-[acyl-carrier-protein] C-acyltransferase (decarboxylating), EC 2.3.1.179, 2.3.1.41
   H+ + Malonyl-acyl-carrierprotein- + Acetyl-ACP => CO2 + Acetoacetyl-ACP + ACP  (cytosol)
   Genes: CP048627_1_572 or CP048627_1_575 or CP048627_1_578
   KEGG R04355; MetaNetX MNXR100912

33. 4-methyl-3-oxo-hexanoyl-ACP:NADP+ oxidoreductase, EC 1.1.1.100
   H+ + NADPH + 4-methyl-3-oxo-hexanoyl-ACP <=> NADP + 4-methyl-3-hydroxy-hexanoyl-ACP  (cytosol)

34. 6-methyl-3-oxo-octanoyl-ACP:NADP+ oxidoreductase, EC 1.1.1.100
   H+ + NADPH + 6-methyl-3-oxo-octanoyl-ACP <=> NADP + 6-methyl-3-hydroxy-octanoyl-ACP  (cytosol)

35. 8-methyl-3-oxo-decanoyl-ACP:NADP+ oxidoreductase, EC 1.1.1.100
   H+ + NADPH + 8-methyl-3-oxo-decanoyl-ACP <=> NADP + 8-methyl-3-hydroxy-decanoyl-ACP  (cytosol)

36. 10-methyl-3-oxo-dodecanoyl-ACP:NADP+ oxidoreductase, EC 1.1.1.100
   H+ + NADPH + 10-methyl-3-oxo-dodecanoyl-ACP <=> NADP + 10-methyl-3-hydroxy-dodecanoyl-ACP  (cytosol)

37. 12-methyl-3-oxo-tetra-decanoyl-ACP:NADP+ oxidoreductase, EC 1.1.1.100
   H+ + NADPH + 12-methyl-3-oxo-tetra-decanoyl-ACP <=> NADP + 12-methyl-3-hydroxy-tetra-decanoyl-ACP  (cytosol)

38. 14-methyl-3-oxo-hexa-decanoyl-ACP:NADP+ oxidoreductase, EC 1.1.1.100
   H+ + NADPH + 14-methyl-3-oxo-hexa-decanoyl-ACP <=> NADP + 14-methyl-3-hydroxy-hexa-decanoyl-ACP  (cytosol)

39. 5-methyl-3-oxo-hexanoyl-ACP:NADP+ oxidoreductase, EC 1.1.1.100
   H+ + NADPH + 5-methyl-3-oxo-hexanoyl-ACP <=> NADP + 5-methyl-3-hydroxy-hexanoyl-ACP  (cytosol)

40. 7-methyl-3-oxo-octanoyl-ACP:NADP+ oxidoreductase, EC 1.1.1.100
   H+ + NADPH + 7-methyl-3-oxo-octanoyl-ACP <=> NADP + 7-methyl-3-hydroxy-octanoyl-ACP  (cytosol)

41. 9-methyl-3-oxo-decanoyl-ACP:NADP+ oxidoreductase, EC 1.1.1.100
   H+ + NADPH + 9-methyl-3-oxo-decanoyl-ACP <=> NADP + 9-methyl-3-hydroxy-decanoyl-ACP  (cytosol)

42. 11-methyl-3-oxo-dodecanoyl-ACP:NADP+ oxidoreductase, EC 1.1.1.100
   H+ + NADPH + 11-methyl-3-oxo-dodecanoyl-ACP <=> NADP + 11-methyl-3-hydroxy-dodecanoyl-ACP  (cytosol)

43. 13-methyl-3-oxo-tetra-decanoyl-ACP:NADP+ oxidoreductase, EC 1.1.1.100
   H+ + NADPH + 13-methyl-3-oxo-tetra-decanoyl-ACP <=> NADP + 13-methyl-3-hydroxy-tetra-decanoyl-ACP  (cytosol)

44. 15-methyl-3-oxo-hexa-decanoyl-ACP:NADP+ oxidoreductase, EC 1.1.1.100
   H+ + NADPH + 15-methyl-3-oxo-hexa-decanoyl-ACP <=> NADP + 15-methyl-3-hydroxy-hexa-decanoyl-ACP  (cytosol)

45. 4-methyl-3-oxo-pentanoyl-ACP:NADP+ oxidoreductase, EC 1.1.1.100
   H+ + NADPH + 4-methyl-3-oxo-pentanoyl-ACP <=> NADP + 4-methyl-3-hydroxy-pentanoyl-ACP  (cytosol)

46. 6-methyl-3-oxo-heptanoyl-ACP:NADP+ oxidoreductase, EC 1.1.1.100
   H+ + NADPH + 6-methyl-3-oxo-heptanoyl-ACP <=> NADP + 6-methyl-3-hydroxy-heptanoyl-ACP  (cytosol)

47. 8-methyl-3-oxo-nonanoyl-ACP:NADP+ oxidoreductase, EC 1.1.1.100
   H+ + NADPH + 8-methyl-3-oxo-nonanoyl-ACP <=> NADP + 8-methyl-3-hydroxy-nonanoyl-ACP  (cytosol)

48. 10-methyl-3-oxo-undecanoyl-ACP:NADP+ oxidoreductase, EC 1.1.1.100
   H+ + NADPH + 10-methyl-3-oxo-undecanoyl-ACP <=> NADP + 10-methyl-3-hydroxy-undecanoyl-ACP  (cytosol)

49. 12-methyl-3-oxo-tridecanoyl-ACP:NADP+ oxidoreductase, EC 1.1.1.100
   H+ + NADPH + 12-methyl-3-oxo-tridecanoyl-ACP <=> NADP + 12-methyl-3-hydroxy-tridecanoyl-ACP  (cytosol)

50. 14-methyl-3-oxo-pentadecanoyl-ACP:NADP+ oxidoreductase, EC 1.1.1.100
   H+ + NADPH + 14-methyl-3-oxo-pentadecanoyl-ACP <=> NADP + 14-methyl-3-hydroxy-pentadecanoyl-ACP  (cytosol)

51. 3-Hydroxyoctodecanoyl-ACP:NADP+ oxidoreductase, EC 1.1.1.100
   H+ + NADPH + 3-Oxooctodecanoyl-ACP <=> NADP + 3-Hydroxyoctodecanoyl-ACP  (cytosol)

52. acyl-[acyl-carrier-protein]:NAD+ oxidoreductase, EC 1.3.1.9
   H+ + NADH + trans-2,3-Dehydroacyl-[acyl-carrier protein] => NAD + Acyl-[acyl-carrier protein]  (cytosol)
   Genes: CP048627_1_1223 or CP048627_1_1764 or CP048627_1_573
   KEGG R01403; MetaNetX MNXR106970

53. (3R)-3-Hydroxypalmitoyl-[acyl-carrier protein] hydro-lyase, EC 4.2.1.59
   R-3-hydroxypalmitoyl-acyl-carrierprotein- <=> H2O + 2-Hexadecenoyl-[acyl-carrier protein]  (cytosol)

54. rxn07579, EC 1.3.1.9
   H+ + NADH + (2E)-Octadecenoyl-[acp] => NAD + Stearoyl-[acyl-carrier protein]  (cytosol)
   Genes: CP048627_1_1223 or CP048627_1_1764 or CP048627_1_573
   KEGG R07765; MetaNetX MNXR111353

55. 3-oxoacyl-[acyl-carrier-protein] synthase (n-C12:1), EC 2.3.1.179, 2.3.1.41
   H+ + Malonyl-acyl-carrierprotein- + cis-dec-3-enoyl-[acyl-carrier protein] => CO2 + ACP + 3-oxo-cis-dodec-5-enoyl-[acyl-carrier protein]  (cytosol)
   Genes: CP048627_1_578

56. 3-oxoacyl-[acyl-carrier-protein] reductase (n-C12:1), EC 1.1.1.100
   H+ + NADPH + 3-oxo-cis-dodec-5-enoyl-[acyl-carrier protein] <=> NADP + (R)-3-hydroxy-cis-dodec-5-enoyl-[acyl-carrier protein]  (cytosol)

57. 3-hydroxyacyl-[acyl-carrier-protein] dehydratase (n-C12:1), EC 4.2.1.59
   (R)-3-hydroxy-cis-dodec-5-enoyl-[acyl-carrier protein] => H2O + trans-3-cis-5-dodecenoyl-[acyl-carrier protein]  (cytosol)

58. enoyl-[acyl-carrier-protein] reductase (NADH) (n-C12:1), EC 1.3.1.9
   H+ + NADH + trans-3-cis-5-dodecenoyl-[acyl-carrier protein] <=> NAD + cis-dodec-5-enoyl-[acyl-carrier protein]  (cytosol)
   Genes: CP048627_1_1223 or CP048627_1_1764 or CP048627_1_573

59. 3-oxoacyl-[acyl-carrier-protein] synthase (n-C14:1), EC 2.3.1.179, 2.3.1.41
   H+ + Malonyl-acyl-carrierprotein- + cis-dodec-5-enoyl-[acyl-carrier protein] => CO2 + ACP + 3-oxo-cis-myristol-7-eoyl-[acyl-carrier protein]  (cytosol)
   Genes: CP048627_1_578

60. 3-oxoacyl-[acyl-carrier-protein] reductase (n-C14:1), EC 1.1.1.100
   H+ + NADPH + 3-oxo-cis-myristol-7-eoyl-[acyl-carrier protein] <=> NADP + (R)-3-hydroxy-cis-myristol-7-eoyl-[acyl-carrier protein]  (cytosol)

61. 3-hydroxyacyl-[acyl-carrier-protein] dehydratase (n-C14:1), EC 4.2.1.59
   (R)-3-hydroxy-cis-myristol-7-eoyl-[acyl-carrier protein] => H2O + trans-3-cis-7-myristoleoyl-[acyl-carrier protein]  (cytosol)

62. enoyl-[acyl-carrier-protein] reductase (NADH) (n-C14:1), EC 1.3.1.9
   H+ + NADH + trans-3-cis-7-myristoleoyl-[acyl-carrier protein] <=> NAD + Tetradecenoyl-ACP  (cytosol)
   Genes: CP048627_1_1223 or CP048627_1_1764 or CP048627_1_573

63. 3-oxoacyl-[acyl-carrier-protein] synthase (n-C16:1), EC 2.3.1.179, 2.3.1.41
   H+ + Malonyl-acyl-carrierprotein- + Tetradecenoyl-ACP => CO2 + ACP + 3-oxo-cis-palm-9-eoyl-[acyl-carrier protein]  (cytosol)
   Genes: CP048627_1_578

64. 3-oxoacyl-[acyl-carrier-protein] reductase (n-C16:1), EC 1.1.1.100
   H+ + NADPH + 3-oxo-cis-palm-9-eoyl-[acyl-carrier protein] <=> NADP + (R)-3-hydroxy-cis-palm-9-eoyl-[acyl-carrier protein]  (cytosol)

65. 3-hydroxyacyl-[acyl-carrier-protein] dehydratase (n-C16:1), EC 4.2.1.59
   (R)-3-hydroxy-cis-palm-9-eoyl-[acyl-carrier protein] => H2O + trans-3-cis-9-palmitoleoyl-[acyl-carrier protein]  (cytosol)

66. enoyl-[acyl-carrier-protein] reductase (NADH) (n-C16:1), EC 1.3.1.9
   H+ + NADH + trans-3-cis-9-palmitoleoyl-[acyl-carrier protein] <=> NAD + Hexadecenoyl-ACP  (cytosol)
   Genes: CP048627_1_1223 or CP048627_1_1764 or CP048627_1_573

67. 3-oxoacyl-[acyl-carrier-protein] synthase (n-C18:1), EC 2.3.1.179, 2.3.1.41
   H+ + Malonyl-acyl-carrierprotein- + Hexadecenoyl-ACP => CO2 + ACP + 3-oxo-cis-vacc-11-enoyl-[acyl-carrier protein]  (cytosol)
   Genes: CP048627_1_578

68. 3-oxoacyl-[acyl-carrier-protein] reductase (n-C18:1), EC 1.1.1.100
   H+ + NADPH + 3-oxo-cis-vacc-11-enoyl-[acyl-carrier protein] <=> NADP + (R)-3-hydroxy-cis-vacc-11-enoyl-[acyl-carrier protein]  (cytosol)

69. 3-hydroxyacyl-[acyl-carrier-protein] dehydratase (n-C18:1), EC 4.2.1.59
   (R)-3-hydroxy-cis-vacc-11-enoyl-[acyl-carrier protein] => H2O + trans-3-cis-11-vacceoyl-[acyl-carrier protein]  (cytosol)

70. enoyl-[acyl-carrier-protein] reductase (NADH) (n-C18:1), EC 1.3.1.9
   H+ + NADH + trans-3-cis-11-vacceoyl-[acyl-carrier protein] <=> NAD + Octadecenoyl-ACP  (cytosol)
   Genes: CP048627_1_1223 or CP048627_1_1764 or CP048627_1_573

71. b-ketoacyl synthetase (Iso-C14:0), EC 2.3.1.179, 2.3.1.41
   12 H+ + 8 NADPH + 4 Malonyl-acyl-carrierprotein- + Iso-C6:0 ACP => 4 H2O + 4 CO2 + 8 NADP + 4 ACP + Iso-C14:0 ACP  (cytosol)
   Genes: CP048627_1_578

72. b-ketoacyl synthetase (Iso-C15:0), EC 2.3.1.179, 2.3.1.41
   12 H+ + 8 NADPH + 4 Malonyl-acyl-carrierprotein- + Iso-C7:0 ACP => 4 H2O + 4 CO2 + 8 NADP + 4 ACP + iso-C15:0 ACP  (cytosol)
   Genes: CP048627_1_578

73. b-ketoacyl synthetase (C15:0), EC 2.3.1.179, 2.3.1.41
   15 H+ + 10 NADPH + 5 Malonyl-acyl-carrierprotein- + Fatty Acid (n-C5:0 ACP) => 5 H2O + 5 CO2 + 10 NADP + 5 ACP + pentadecanoyl-ACP (n-C15:0ACP)  (cytosol)
   Genes: CP048627_1_578

74. b-ketoacyl synthetase (Iso-C16:0), EC 2.3.1.179, 2.3.1.41
   15 H+ + 10 NADPH + 5 Malonyl-acyl-carrierprotein- + Iso-C6:0 ACP => 5 H2O + 5 CO2 + 10 NADP + 5 ACP + Iso-C16:0 ACP  (cytosol)
   Genes: CP048627_1_578

75. b-ketoacyl synthetase (C17:0), EC 2.3.1.179, 2.3.1.41
   18 H+ + 12 NADPH + 6 Malonyl-acyl-carrierprotein- + Fatty Acid (n-C5:0 ACP) => 6 H2O + 6 CO2 + 12 NADP + 6 ACP + heptadecanoyl-ACP (n-C17:0ACP)  (cytosol)
   Genes: CP048627_1_578